Pentose phosphate pathway in Staphylococcus aureus M0104
Subsystem of AGORA2 Staphylococcus aureus M0104, a genome-scale metabolic model of Staphylococcus aureus M0104, version 2.01. It holds 20 reactions and 19 genes.

1. Deoxyribokinase (DRBK), EC 2.7.1.15
   ATP + 2-deoxy-D-ribose → 2-deoxy-D-ribose 5-phosphate(2-) + ADP + H+  (cytosol)
   Genes: B952_RS08840
   Rhea 30874; KEGG R02750; MetaNetX MNXR97781

2. 2-Deoxy-D-ribose-5-phosphate acetaldehyde-lyase (DRPAr), EC 4.1.2.4
   2-deoxy-D-ribose 5-phosphate(2-) ⇌ Acetaldehyde + Glyceraldehyde 3-phosphate  (cytosol)
   Genes: B952_RS04775 or B952_RS08200
   MetaNetX MNXR50871

3. Transaldolase (TALA), EC 2.2.1.2
   Glyceraldehyde 3-phosphate + Sedoheptulose 7-phosphate ⇌ D-Erythrose 4-phosphate + D-Fructose 6-phosphate  (cytosol)
   Genes: 1224919.3.2508_41.peg
   KEGG R01827; MetaNetX MNXR104715

4. Sedoheptulose 1,7-bisphosphate D-glyceraldehyde-3-phosphate-lyase (FBA3), EC 4.1.2.13
   Sedoheptulose 1,7-bisphosphate ⇌ Dihydroxyacetone phosphate + D-Erythrose 4-phosphate  (cytosol)
   Genes: B952_RS04715 or B952_RS07060
   MetaNetX MNXR2186

5. Transketolase (TKT2), EC 2.2.1.1
   D-Erythrose 4-phosphate + D-xylulose 5-phosphate(2-) ⇌ D-Fructose 6-phosphate + Glyceraldehyde 3-phosphate  (cytosol)
   Genes: 1224919.3.2023_42.peg
   KEGG R01830; MetaNetX MNXR104869

6. Transketolase (TKT1), EC 2.2.1.1
   alpha-D-Ribose 5-phosphate + D-xylulose 5-phosphate(2-) ⇌ Glyceraldehyde 3-phosphate + Sedoheptulose 7-phosphate  (cytosol)
   Genes: 1224919.3.2023_42.peg
   MetaNetX MNXR104868

7. ATPSedoheptulose 7-phosphate 1-phosphotransferase (PFK_3), EC 2.7.1.11
   ATP + Sedoheptulose 7-phosphate → ADP + H+ + Sedoheptulose 1,7-bisphosphate  (cytosol)
   Genes: B952_RS16220
   MetaNetX MNXR4174

8. 2-Deoxy-D-Ribose 1-Phosphate 1, 5-Phosphomutase Ec:5.4.2.7 (r0570)
   2-Deoxy-D-ribose 1-phosphate ⇌ 2-deoxy-D-ribose 5-phosphate(2-)  (cytosol)
   Genes: B952_RS08205
   MetaNetX MNXR4396

9. glucose 6-phosphate dehydrogenase (G6PDH2)
   D-Glucose 6-phosphate + NADP+ → 6-phospho-D-glucono-1,5-lactone + H+ + NADPH  (cytosol)
   Genes: B952_RS15320

10. 6-Phosphogluconolactonase (PGL), EC 3.1.1.31
   6-phospho-D-glucono-1,5-lactone + H2O → 6-Phospho-D-gluconate + H+  (cytosol)
   Genes: 1224919.3.2652_32.peg
   Rhea 12559; KEGG R02035; MetaNetX MNXR102539

11. Phosphogluconate Dehydrogenase (GND), EC 1.1.1.351, 1.1.1.44
   6-Phospho-D-gluconate + NADP+ → CO2 + NADPH + D-ribulose 5-phosphate(2-)  (cytosol)
   Genes: 1224919.3.2252_18.peg
   Rhea 10119; KEGG R01528; MetaNetX MNXR100389

12. Ribulose 5-Phosphate 3-Epimerase (RPE), EC 5.1.3.1
   D-ribulose 5-phosphate(2-) ⇌ D-xylulose 5-phosphate(2-)  (cytosol)
   Genes: B952_RS13405
   KEGG R01529; MetaNetX MNXR104083

13. Ribose-5-Phosphate Isomerase (RPI), EC 5.3.1.6
   alpha-D-Ribose 5-phosphate ⇌ D-ribulose 5-phosphate(2-)  (cytosol)
   Genes: B952_RS05740
   MetaNetX MNXR104084

14. gluconokinase (GNK), EC 2.7.1.12
   ATP + D-gluconate → 6-Phospho-D-gluconate + ADP + H+  (cytosol)
   Genes: B952_RS06560
   Rhea 19436; KEGG R01737; MetaNetX MNXR100390

15. Phosphopentomutase (PPM), EC 5.4.2.-, 5.4.2.2, 5.4.2.7
   alpha-D-Ribose 1-phosphate ⇌ alpha-D-Ribose 5-phosphate  (cytosol)
   Genes: B952_RS08205
   MetaNetX MNXR103115

16. Phosphoribosylpyrophosphate Synthetase (PRPPS), EC 2.7.6.1
   ATP + alpha-D-Ribose 5-phosphate ⇌ AMP + H+ + 5-Phospho-alpha-D-ribose 1-diphosphate  (cytosol)
   Genes: B952_RS09850
   MetaNetX MNXR103215

17. Ribokinase (RBK), EC 2.7.1.15
   ATP + D-ribose → ADP + H+ + alpha-D-Ribose 5-phosphate  (cytosol)
   Genes: B952_RS08840
   MetaNetX MNXR103431

18. D-Ribulokinase (RBK_D), EC 2.7.1.47
   ATP + D-ribulose → ADP + H+ + D-ribulose 5-phosphate(2-)  (cytosol)
   Genes: B952_RS10220

19. L-ribulokinase (L-ribulose) (RBK_L1), EC 2.7.1.16
   ATP + L-Ribulose → ADP + H+ + L-Ribulose 5-phosphate  (cytosol)
   Genes: B952_RS10220
   MetaNetX MNXR5448

20. Xylitol Dehydrogenase (D-Xyulose-Forming) (XYLTD_Dr), EC 1.1.1.9
   NAD+ + xylitol ⇌ H+ + NADH + D-xylulose  (cytosol)
   Genes: B952_RS08760 or B952_RS08780
   MetaNetX MNXR84426